Glucosinolate biosynthesis in Haemophilus influenzae F3031
Subsystem of Path2Models BMID000000141698, a genome-scale metabolic model of Haemophilus influenzae F3031. It holds 3 reactions and 3 genes.
The model assigns no subsystems; reactions are grouped by the KEGG pathway of their KEGG reaction, so a group may be only a fragment of its pathway. Arrows are two-way because the pipeline did not curate directions.

1. L-Valine:2-oxoglutarate aminotransferase (MNXR32586_i), EC 2.6.1.42, 2.6.1.6
   3-methyl-2-oxobutanoate + L-glutamate <=> L-valine zwitterion + 2-oxoglutarate  (intracellular)
   Genes: HIBPF10710 or HIBPF02280 or MetaCyc_GJN7_985_MONOMER

2. L-Isoleucine:2-oxoglutarate aminotransferase (MNXR31743_i), EC 2.6.1.42, 2.6.1.67
   2-oxoglutarate + L-isoleucine zwitterion <=> (S)-3-methyl-2-oxovalerate + L-glutamate  (intracellular)
   Genes: HIBPF10710 or MetaCyc_GJN7_985_MONOMER

3. L-Leucine:2-oxoglutarate aminotransferase (MNXR31792_i), EC 2.6.1.42, 2.6.1.6, 2.6.1.67
   4-methyl-2-oxopentanoate + L-glutamate <=> L-leucine zwitterion + 2-oxoglutarate  (intracellular)
   Genes: HIBPF10710 or MetaCyc_GJN7_985_MONOMER

Genes: HIBPF10710, HIBPF02280, MetaCyc_GJN7_985_MONOMER